Pathway: Mycolic acid biosynthesis - Mycobacterium sp. MS1601
KEGG pathway myw00074
Organism: Mycobacterium sp. MS1601 (Prokaryotes > Bacteria > Actinomycetota > Mycobacterium)
The steps and any description are KEGG's general ones. This genome's genes are matched to them by orthology.
Class: Metabolism > Lipid metabolism

Mycolic acids are alpha-alkyl, beta-hydroxy long-chain fatty acids, which are essential components of the cell walls of mycobacteria and related bacteria such as Nocardia and Rhodococcus. The structures of mycolic acids are composed of a meromycolic chain and an alpha-branch. Functional groups and carbon chain lengths vary depending on the genus, species and strain levels of bacteria. Corynebacteria also synthesize mycolic acids, called corynomycolic acids, which are shorter and less modified than mycobacterial mycolic acids. In mycobacteria, the biosynthetic pathway starts with de novo synthesis and elongation of fatty acids by FAS I and FAS II, respectively. FAS II products undergo further elongation, desaturation and modification to produce meromycolic acids, while carboxylation of very-long-chain acyl-CoA further elongated by FAS I yields carboxyacyl-CoA (alpha-branch). Mycolic beta-ketoester formed by condensation of the activated meromycolic chain and the carboxylated acyl chain, upon reduction, leads to the mature mycolate, TMM (trehalose monomycolate). Mycolyltransferase (Ag85) then catalyzes the transfer of a mycolate from TMM to the cell wall arabinogalactan and to other TMMs to form mAGP and TDM (trehalose dimycolate), respectively.

## Meromycolic acid biosynthesis, initiation and elongation FAS II (KasA and KasB) (module M00886, partly present)
1) Acetyl-CoA => Malonyl-CoA. ATP + Acetyl-CoA + HCO3- <=> ADP + Orthophosphate + Malonyl-CoA (R00742, EC 6.4.1.2). Catalysed by acetyl-CoA/propionyl-CoA/long-chain acyl-CoA carboxylase, biotin carboxylase, biotin carboxyl carrier protein: BVC93_02395; acetyl-CoA/propionyl-CoA carboxylase carboxyl transferase subunit: BVC93_22715.
2) Malonyl-CoA + Acyl-carrier protein => Malonyl-[acyl-carrier protein]. Malonyl-CoA + Acyl-carrier protein <=> CoA + Malonyl-[acyl-carrier protein] (R01626, EC 2.3.1.39, 2.3.1.-). Catalysed by [acyl-carrier-protein] S-malonyltransferase: BVC93_04595, BVC93_22735; fatty acid synthase, bacteria type: BVC93_20165.
3) Long-chain acyl-CoA + Malonyl-[acyl-carrier protein] => Long-chain 3-oxoacyl-[acyl-carrier protein]. Reaction R13257. No gene is listed for this step.
4) From the product of step 2: Long-chain acyl-[acyl-carrier protein] + Malonyl-[acyl-carrier protein] => Long-chain 3-oxoacyl-[acyl-carrier protein]. Long-chain acyl-[acyl-carrier protein] + Malonyl-[acyl-carrier protein] <=> Long-chain 3-oxoacyl-[acyl-carrier protein] + CO2 + Acyl-carrier protein (R13258, EC 2.3.1.293). Catalysed by meromycolic acid 3-oxoacyl-[acyl-carrier protein] synthase I: BVC93_22725.
5) Long-chain 3-oxoacyl-[acyl-carrier protein] => Long-chain (3R)-3-hydroxyacyl-[acyl-carrier protein]. Long-chain (3R)-3-hydroxyacyl-[acyl-carrier protein] + NADP+ <=> Long-chain 3-oxoacyl-[acyl-carrier protein] + NADPH + H+ (R13259, EC 1.1.1.-). Catalysed by meromycolic acid 3-oxoacyl-[acyl-carrier protein] reductase: BVC93_28275.
6) Long-chain (3R)-3-hydroxyacyl-[acyl-carrier protein] => Long-chain trans-2-enoyl-[acyl-carrier protein]. Long-chain (3R)-3-hydroxyacyl-[acyl-carrier protein] <=> Long-chain trans-2-enoyl-[acyl-carrier protein] + H2O (R13260, EC 4.2.1.-). Catalysed by meromycolic acid (3R)-3-hydroxyacyl-[acyl-carrier protein] dehydratase HadA: BVC93_04805; meromycolic acid (3R)-3-hydroxyacyl-[acyl-carrier protein] dehydratase HadB: BVC93_04800; meromycolic acid (3R)-3-hydroxyacyl-[acyl-carrier protein] dehydratase HadAB: BVC93_13235.
7) Long-chain trans-2-enoyl-[acyl-carrier protein] => Long-chain acyl-[acyl-carrier protein]. Long-chain acyl-[acyl-carrier protein] + NAD+ <=> Long-chain trans-2-enoyl-[acyl-carrier protein] + NADH + H+ (R13261, EC 1.3.1.118). Catalysed by meromycolic acid enoyl-[acyl-carrier protein] reductase: BVC93_28270.
8) From the product of step 2: Very-long-chain acyl-[acyl-carrier protein] + Malonyl-[acyl-carrier protein] => Very-long-chain 3-oxoacyl-[acyl-carrier protein]. Very-long-chain acyl-[acyl-carrier protein] + Malonyl-[acyl-carrier protein] <=> Very-long-chain 3-oxoacyl-[acyl-carrier protein] + CO2 + Acyl-carrier protein (R13262, EC 2.3.1.293). Catalysed by meromycolic acid 3-oxoacyl-[acyl-carrier protein] synthase I: BVC93_22725.
9) Very-long-chain 3-oxoacyl-[acyl-carrier protein] => Very-long-chain (3R)-3-hydroxyacyl-[acyl-carrier protein]. Very-long-chain (3R)-3-hydroxyacyl-[acyl-carrier protein] + NADP+ <=> Very-long-chain 3-oxoacyl-[acyl-carrier protein] + NADPH + H+ (R13263, EC 1.1.1.-). Catalysed by meromycolic acid 3-oxoacyl-[acyl-carrier protein] reductase: BVC93_28275.
10) Very-long-chain (3R)-3-hydroxyacyl-[acyl-carrier protein] => Very-long-chain trans-2-enoyl-[acyl-carrier protein]. Very-long-chain (3R)-3-hydroxyacyl-[acyl-carrier protein] <=> Very-long-chain trans-2-enoyl-[acyl-carrier protein] + H2O (R13264, EC 4.2.1.-). Catalysed by meromycolic acid (3R)-3-hydroxyacyl-[acyl-carrier protein] dehydratase HadA: BVC93_04805; meromycolic acid (3R)-3-hydroxyacyl-[acyl-carrier protein] dehydratase HadB: BVC93_04800; meromycolic acid (3R)-3-hydroxyacyl-[acyl-carrier protein] dehydratase HadAB: BVC93_13235.
11) Very-long-chain trans-2-enoyl-[acyl-carrier protein] => Very-long-chain acyl-[acyl-carrier protein]. Very-long-chain acyl-[acyl-carrier protein] + NAD+ <=> Very-long-chain trans-2-enoyl-[acyl-carrier protein] + NADH + H+ (R13265, EC 1.3.1.118). Catalysed by meromycolic acid enoyl-[acyl-carrier protein] reductase: BVC93_28270.
12) From the product of step 2: Ultra-long-chain mono-unsaturated acyl-[acyl-carrier protein] + Malonyl-[acyl-carrier protein] => Ultra-long-chain mono-unsaturated 3-oxo-fatty acyl-[acyl-carrier protein]. Ultra-long-chain mono-unsaturated acyl-[acyl-carrier protein] + Malonyl-[acyl-carrier protein] <=> Ultra-long-chain mono-unsaturated 3-oxo-fatty acyl-[acyl-carrier protein] + CO2 + Acyl-carrier protein (R13266, EC 2.3.1.293). Catalysed by meromycolic acid 3-oxoacyl-[acyl-carrier protein] synthase I: BVC93_22725.
13) Ultra-long-chain mono-unsaturated 3-oxo-fatty acyl-[acyl-carrier protein] => Ultra-long-chain mono-unsaturated (3R)-3-hydroxyacyl-[acyl-carrier protein]. Ultra-long-chain mono-unsaturated (3R)-3-hydroxyacyl-[acyl-carrier protein] + NADP+ <=> Ultra-long-chain mono-unsaturated 3-oxo-fatty acyl-[acyl-carrier protein] + NADPH + H+ (R13267, EC 1.1.1.-). Catalysed by meromycolic acid 3-oxoacyl-[acyl-carrier protein] reductase: BVC93_28275.
14) Ultra-long-chain mono-unsaturated (3R)-3-hydroxyacyl-[acyl-carrier protein] => Ultra-long-chain mono-unsaturated trans-2-enoyl-[acyl-carrier protein]. Ultra-long-chain mono-unsaturated (3R)-3-hydroxyacyl-[acyl-carrier protein] <=> Ultra-long-chain mono-unsaturated trans-2-enoyl-[acyl-carrier protein] + H2O (R13268, EC 4.2.1.-). Catalysed by meromycolic acid (3R)-3-hydroxyacyl-[acyl-carrier protein] dehydratase HadA: BVC93_04805; meromycolic acid (3R)-3-hydroxyacyl-[acyl-carrier protein] dehydratase HadB: BVC93_04800; meromycolic acid (3R)-3-hydroxyacyl-[acyl-carrier protein] dehydratase HadAB: BVC93_13235.
15) Ultra-long-chain mono-unsaturated trans-2-enoyl-[acyl-carrier protein] => Ultra-long-chain mono-unsaturated acyl-[acyl-carrier protein]. Ultra-long-chain mono-unsaturated acyl-[acyl-carrier protein] + NAD+ <=> Ultra-long-chain mono-unsaturated trans-2-enoyl-[acyl-carrier protein] + NADH + H+ (R13269, EC 1.3.1.118). Catalysed by meromycolic acid enoyl-[acyl-carrier protein] reductase: BVC93_28270.
16) From the product of step 2: Ultra-long-chain di-unsaturated acyl-[acyl-carrier protein] + Malonyl-[acyl-carrier protein] => Ultra-long-chain di-unsaturated 3-oxo-fatty acyl-[acyl-carrier protein]. Ultra-long-chain di-unsaturated acyl-[acyl-carrier protein] + Malonyl-[acyl-carrier protein] <=> Ultra-long-chain di-unsaturated 3-oxo-fatty acyl-[acyl-carrier protein] + CO2 + Acyl-carrier protein (R13270, EC 2.3.1.294). Catalysed by meromycolic acid 3-oxoacyl-[acyl-carrier protein] synthase II: BVC93_22720.
17) Ultra-long-chain di-unsaturated 3-oxo-fatty acyl-[acyl-carrier protein] => Ultra-long-chain di-unsaturated (3R)-3-hydroxyacyl-[acyl-carrier protein]. Ultra-long-chain di-unsaturated (3R)-3-hydroxyacyl-[acyl-carrier protein] + NADP+ <=> Ultra-long-chain di-unsaturated 3-oxo-fatty acyl-[acyl-carrier protein] + NADPH + H+ (R13271, EC 1.1.1.-). Catalysed by meromycolic acid 3-oxoacyl-[acyl-carrier protein] reductase: BVC93_28275.
18) Ultra-long-chain di-unsaturated (3R)-3-hydroxyacyl-[acyl-carrier protein] => Ultra-long-chain di-unsaturated trans-2-enoyl-[acyl-carrier protein]. Ultra-long-chain di-unsaturated (3R)-3-hydroxyacyl-[acyl-carrier protein] <=> Ultra-long-chain di-unsaturated trans-2-enoyl-[acyl-carrier protein] + H2O (R13272, EC 4.2.1.-). Catalysed by meromycolic acid (3R)-3-hydroxyacyl-[acyl-carrier protein] dehydratase HadB: BVC93_04800; meromycolic acid (3R)-3-hydroxyacyl-[acyl-carrier protein] dehydratase HadC: BVC93_04795, BVC93_26820; meromycolic acid (3R)-3-hydroxyacyl-[acyl-carrier protein] dehydratase HadD: BVC93_05600.
19) Ultra-long-chain di-unsaturated trans-2-enoyl-[acyl-carrier protein] => Ultra-long-chain di-unsaturated acyl-[acyl-carrier protein]. Ultra-long-chain di-unsaturated acyl-[acyl-carrier protein] + NAD+ <=> Ultra-long-chain di-unsaturated trans-2-enoyl-[acyl-carrier protein] + NADH + H+ (R13273, EC 1.3.1.118). Catalysed by meromycolic acid enoyl-[acyl-carrier protein] reductase: BVC93_28270.

## Mycolic acid biosynthesis, meromycolic acid + alpha-carboxyacyl-CoA + trehalose => TMM => TDM/mAGP/GMM (module M00887, partly present)
1) Very-long-chain acyl-CoA => Very-long-chain alpha-carboxyacyl-CoA. ATP + Very-long-chain acyl-CoA + HCO3- <=> ADP + Orthophosphate + Very-long-chain alpha-carboxyacyl-CoA (R13256, EC 6.4.1.-). Catalysed by acetyl-CoA/propionyl-CoA/long-chain acyl-CoA carboxylase, biotin carboxylase, biotin carboxyl carrier protein: BVC93_02395; long-chain acyl-CoA carboxylase carboxyl transferase subunit: BVC93_11095; propionyl-CoA/long-chain acyl-CoA carboxylase carboxyl transferase subunit: BVC93_02365; acyl-CoA carboxylase epsilon subunit: BVC93_02370.
2) New starting compound: Meromycolic acid => Meromycoloyl-[acp Pks13]. Reaction R13274. No gene is listed for this step.
3) Meromycoloyl-[acp Pks13] + Very-long-chain alpha-carboxyacyl-CoA + alpha,alpha-Trehalose => Trehalose mycolic-beta-ketoester. Meromycoloyl-[acp] + Very-long-chain alpha-carboxyacyl-CoA + alpha,alpha-Trehalose <=> Trehalose mycolic-beta-ketoester + CoA + CO2 + Acyl-carrier protein (R13275). Catalysed by polyketide synthase 13: BVC93_11100.
4) Trehalose mycolic-beta-ketoester => Trehalose monomycolate. Trehalose monomycolate + NADP+ <=> Trehalose mycolic-beta-ketoester + NADPH + H+ (R13276). Catalysed by mycolic acid reductase: BVC93_20300.
5) Trehalose monomycolate => Trehalose dimycolate. 2 Trehalose monomycolate <=> alpha,alpha-Trehalose + Trehalose dimycolate (R13277, EC 2.3.1.122). Catalysed by diacylglycerol O-acyltransferase / trehalose O-mycolyltransferase / mycolyltransferase Ag85: BVC93_11130, BVC93_14465, BVC93_14545, BVC93_22325, BVC93_22555.
6) From the product of step 4: Trehalose monomycolate => mAGP. Trehalose monomycolate + AGP <=> alpha,alpha-Trehalose + mAGP (R13278, EC 2.3.1.-). Catalysed by diacylglycerol O-acyltransferase / trehalose O-mycolyltransferase / mycolyltransferase Ag85: BVC93_11130, BVC93_14465, BVC93_14545, BVC93_22325, BVC93_22555.
7) From the product of step 4: Trehalose monomycolate + D-Glucose => Glucose monomycolate. Trehalose monomycolate + D-Glucose <=> alpha,alpha-Trehalose + Glucose monomycolate (R13280, EC 2.3.1.-). Catalysed by diacylglycerol O-acyltransferase / trehalose O-mycolyltransferase / mycolyltransferase Ag85: BVC93_11130, BVC93_14465, BVC93_14545, BVC93_22325, BVC93_22555.

## Further reactions
- Trehalose dimycolate => Mycolic acid. Trehalose dimycolate + H2O <=> Mycolic acid + Trehalose monomycolate (R13279). Catalysed by trehalose dimycolate hydrolase: BVC93_03725.
- Apo-[acyl-carrier protein] => Acyl-carrier protein. CoA + Apo-[acyl-carrier protein] <=> Adenosine 3',5'-bisphosphate + Acyl-carrier protein (R01625, EC 2.7.8.7). Catalysed by holo-[acyl-carrier protein] synthase: BVC93_20170; enterobactin synthetase component D / holo-[acyl-carrier protein] synthase: BVC93_29975.

## Other genes on the map
- BVC93_04660: cyclopropane mycolic acid synthase MmaA2 [K26595]
- BVC93_04665: hydroxy mycolic acid synthase MmaA4 [K26592]
- BVC93_05775: mycolic acid methyltransferase UmaA [K26590; EC 2.1.1.-]
- BVC93_17805: acyl-[acyl-carrier protein] desaturase [K03922; EC 1.14.19.2, 1.14.19.-]

## Compounds on the reference map, across all species
Acetyl-CoA; D-Glucose; Malonyl-CoA; Acyl-carrier protein; alpha,alpha-Trehalose; Malonyl-[acyl-carrier protein]; Long-chain acyl-CoA; Apo-[acyl-carrier protein]; Long-chain acyl-[acyl-carrier protein]; Very-long-chain acyl-CoA; Glucose monomycolate; Very-long-chain alpha-carboxyacyl-CoA; Long-chain 3-oxoacyl-[acyl-carrier protein]; Long-chain (3R)-3-hydroxyacyl-[acyl-carrier protein]; Long-chain trans-2-enoyl-[acyl-carrier protein]; Very-long-chain acyl-[acyl-carrier protein]; Very-long-chain 3-oxoacyl-[acyl-carrier protein]; Very-long-chain (3R)-3-hydroxyacyl-[acyl-carrier protein]; Very-long-chain trans-2-enoyl-[acyl-carrier protein]; Ultra-long-chain mono-unsaturated acyl-[acyl-carrier protein]; Ultra-long-chain mono-unsaturated 3-oxo-fatty acyl-[acyl-carrier protein]; Ultra-long-chain mono-unsaturated (3R)-3-hydroxyacyl-[acyl-carrier protein]; Ultra-long-chain mono-unsaturated trans-2-enoyl-[acyl-carrier protein]; Ultra-long-chain di-unsaturated acyl-[acyl-carrier protein]; Ultra-long-chain di-unsaturated 3-oxo-fatty acyl-[acyl-carrier protein]; Ultra-long-chain di-unsaturated (3R)-3-hydroxyacyl-[acyl-carrier protein]; Ultra-long-chain di-unsaturated trans-2-enoyl-[acyl-carrier protein]; Meromycolic acid; Meromycoloyl-[acp Pks13]; Trehalose mycolic-beta-ketoester; Trehalose monomycolate; Trehalose dimycolate; Mycolic acid; mAGP

## Related pathways
- Fatty acid biosynthesis; Starch and sucrose metabolism; Arabinogalactan biosynthesis - Mycobacterium
